Organism: Bos taurus
Category: Metabolite Pathway / Metabolic
Propagated by homology from SMP0033265

Reactions among these elements
1. Dihydroxyacetone phosphate + NADH => Glycerol 3-phosphate + NAD; enzyme: Glycerol-3-phosphate dehydrogenase [NAD(+)], cytoplasmic (GPD1)
2. Linoleoyl-CoA + Glycerol 3-phosphate => Coenzyme A + LysoPA(18:2(9Z,12Z)/0:0); enzyme: Glycerol-3-phosphate acyltransferase (GNPAT), glycerol-3-phosphate acyltransferase
3. LysoPA(18:2(9Z,12Z)/0:0) + Dihomo-γ-Linolenoyl-CoA => Coenzyme A + PA(18:2(9Z,12Z)/20:3(8Z,11Z,14Z)); enzyme: 1-Acyl-sn-glycerol-3-phosphate acyltransferase (AGPAT1)
4. PA(18:2(9Z,12Z)/20:3(8Z,11Z,14Z)) + Water => DG(18:2(9Z,12Z)/20:3(8Z,11Z,14Z)/0:0) + Phosphate; enzyme: Phosphatidate phosphatase
5. DG(18:2(9Z,12Z)/20:3(8Z,11Z,14Z)/0:0) + Eicosadienoyl-CoA => TG(18:2(9Z,12Z)/20:3(8Z,11Z,14Z)/20:2(11Z,14Z)) + Coenzyme A; enzyme: Diacylglycerol O-acyltransferase

Proteins
Glycerol-3-phosphate dehydrogenase [NAD(+)], cytoplasmic (GPD1, Q5EA88)

Metabolites
Coenzyme A; DG(18:2(9Z,12Z)/20:3(8Z,11Z,14Z)/0:0); Dihomo-γ-Linolenoyl-CoA; Dihydroxyacetone phosphate; Eicosadienoyl-CoA; Glycerol 3-phosphate; Hydrogen Ion; Linoleoyl-CoA; LysoPA(18:2(9Z,12Z)/0:0); NAD; NADH; PA(18:2(9Z,12Z)/20:3(8Z,11Z,14Z)); Phosphate; TG(18:2(9Z,12Z)/20:3(8Z,11Z,14Z)/20:2(11Z,14Z)); Water

Description
A triglyceride (TG, triacylglycerol, TAG, or triacylglyceride) is an ester derived from glycerol and three fatty acids. Triglycerides are the main constituents of body fat in humans and other animals, as well as vegetable fat. They are also present in the blood to enable the bidirectional transference of adipose fat and blood glucose from the liver, and are a major component of human skin oils. (Wikipedia) De novo biosynthesis of triglycerides is also known as the phosphatidic acid pathway, and it is mainly associated with the liver and adipose tissue. All membrane-localized enzymes are coloured dark green in the image. First, dihydroxyacetone phosphate (or glycerone phosphate) from glycolysis is used by the cytosolic enzyme glycerol-3-phosphate dehydrogenase [NAD(+)] to synthesize sn-glycerol 3-phosphate. Second, the mitochondrial outer membrane enzyme glycerol-3-phosphate acyltransferase esterifies an acyl-group to the sn-1 position of sn-glycerol 3-phosphate to form 1-acyl-sn-glycerol 3-phosphate (lysophosphatidic acid or LPA). The next three steps are localized to the endoplasmic reticulum membrane. The enzyme 1-acyl-sn-glycerol-3-phosphate acyltransferase converts LPA into phosphatidic acid (1,2-diacyl-sn-glycerol 3-phosphate) by esterifying an acyl-group to the sn-2 position of the glycerol backbone. Next, magnesium-dependent phosphatidate phosphatase catalyzes the conversion of phosphatidic acid into diacylglycerol. Last, the enzyme diacylglycerol O-acyltransferase synthesizes triacylglycerol from diacylglycerol and a fatty acyl-CoA.

References
PMID 16305752, PMID 16276094, PMID 11860120, PMID 19393038, PMID 11827942, PMID 12077321

Pathway: De Novo Triacylglycerol Biosynthesis TG(18:2(9Z,12Z)/20:3(8Z,11Z,14Z)/20:2(11Z,14Z)) (SMP0159542)